One subsystem of Model Exported from COBRA Toolbox (emilpaulitz/PCM), a genome-scale metabolic model of an organism or community that the file does not name: 5926 reactions and 125 genes (part 70 of 223).

reaction | equation | compartment | EC | gene rule | PMID
photosystem II | 2 H2O, water [chloroplast] + 4 H+, proton [chloroplast] + 4 Photon [chloroplast] + 2 Plastoquinone-9 [chloroplast] + 0.00847227 prot_G00024 [chloroplast] + 0.00585607 prot_G00137 [chloroplast] + 0.00852701 prot_G00232 [chloroplast] + 0.0043989 prot_G00284 [chloroplast] + 0.00411388 prot_G00503 [chloroplast] + 0.00354605 prot_G00579 [chloroplast] + 0.00334461 prot_G00816 [chloroplast] + 0.00747528 prot_G01199 [chloroplast] + 0.0106338 prot_G01365 [chloroplast] + 0.0170967 prot_G01601 [chloroplast] + 0.0266649 prot_G01619 [chloroplast] + 0.0118793 prot_G01726 [chloroplast] + 0.0033811 prot_G01765 [chloroplast] + 0.0144323 prot_P56761 [chloroplast] + 0.00342562 prot_P56779 [chloroplast] + 0.00150243 prot_P56781 [chloroplast] + 0.0025454 prot_P56782 [chloroplast] + 0.00239724 prot_P56790 [chloroplast] + 0.00163125 prot_P60129 [chloroplast] + 0.00139477 prot_P61839 [chloroplast] + 0.00161446 prot_P62095 [chloroplast] + 0.00152104 prot_P62100 [chloroplast] + 0.00138054 prot_P62109 [chloroplast] + 0.00172321 prot_P62113 [chloroplast] => O2, oxygen [chloroplast] + 4 H+, proton [thylakoidLumen] + 2 Plastoquinol-9 [chloroplast] | several | 1.10.3.9 | ATTanz_1_CG10040 and ATTanz_1_CG10500 and ATTanz_1_CG11030 and ATTanz_1_CG11360 and ATTanz_1_1G15490 and ATTanz_1_1G42390 and ATTanz_1_1G59910 and ATTanz_1_1G70640 and ATTanz_1_2G14190 and ATTanz_1_2G29960 and ATTanz_1_3G30260 and ATTanz_1_4G14150 and ATTanz_1_5G66040 and AtCg00070 and AtCg00080 and AtCg00220 and AtCg00270 and AtCg00300 and AtCg00550 and AtCg00560 and AtCg00570 and AtCg00580 and AtCg00690 and AtCg00700 | -
photosystem II | 2 H2O, water [chloroplast] + 4 H+, proton [chloroplast] + 4 Photon [chloroplast] + 2 Plastoquinone-9 [chloroplast] + 0.00847227 prot_G00024 [chloroplast] + 0.00585607 prot_G00137 [chloroplast] + 0.00852701 prot_G00232 [chloroplast] + 0.0043989 prot_G00284 [chloroplast] + 0.00411388 prot_G00503 [chloroplast] + 0.00354605 prot_G00579 [chloroplast] + 0.00334461 prot_G00816 [chloroplast] + 0.00747528 prot_G01199 [chloroplast] + 0.0106338 prot_G01365 [chloroplast] + 0.0033811 prot_G01568 [chloroplast] + 0.0266649 prot_G01619 [chloroplast] + 0.0118793 prot_G01726 [chloroplast] + 0.0170967 prot_G01731 [chloroplast] + 0.0144323 prot_P56761 [chloroplast] + 0.00342562 prot_P56779 [chloroplast] + 0.00150243 prot_P56781 [chloroplast] + 0.0025454 prot_P56782 [chloroplast] + 0.00239724 prot_P56790 [chloroplast] + 0.00163125 prot_P60129 [chloroplast] + 0.00139477 prot_P61839 [chloroplast] + 0.00161446 prot_P62095 [chloroplast] + 0.00152104 prot_P62100 [chloroplast] + 0.00138054 prot_P62109 [chloroplast] + 0.00172321 prot_P62113 [chloroplast] => O2, oxygen [chloroplast] + 4 H+, proton [thylakoidLumen] + 2 Plastoquinol-9 [chloroplast] | several | 1.10.3.9 | ATTanz_1_CG10040 and ATTanz_1_CG10500 and ATTanz_1_CG10940 and ATTanz_1_CG11450 and ATTanz_1_1G15490 and ATTanz_1_1G42390 and ATTanz_1_1G59910 and ATTanz_1_1G70640 and ATTanz_1_2G14190 and ATTanz_1_2G29960 and ATTanz_1_3G30260 and ATTanz_1_4G14150 and ATTanz_1_5G66040 and AtCg00070 and AtCg00080 and AtCg00220 and AtCg00270 and AtCg00300 and AtCg00550 and AtCg00560 and AtCg00570 and AtCg00580 and AtCg00690 and AtCg00700 | -
photosystem II | 2 H2O, water [chloroplast] + 4 H+, proton [chloroplast] + 4 Photon [chloroplast] + 2 Plastoquinone-9 [chloroplast] + 0.00847227 prot_G00024 [chloroplast] + 0.00585607 prot_G00137 [chloroplast] + 0.00852701 prot_G00232 [chloroplast] + 0.0043989 prot_G00284 [chloroplast] + 0.00411388 prot_G00503 [chloroplast] + 0.00354605 prot_G00579 [chloroplast] + 0.00334461 prot_G00816 [chloroplast] + 0.00747528 prot_G01199 [chloroplast] + 0.0106338 prot_G01365 [chloroplast] + 0.0266649 prot_G01619 [chloroplast] + 0.0170967 prot_G01639 [chloroplast] + 0.0033811 prot_G01722 [chloroplast] + 0.0118793 prot_G01726 [chloroplast] + 0.0144323 prot_P56761 [chloroplast] + 0.00342562 prot_P56779 [chloroplast] + 0.00150243 prot_P56781 [chloroplast] + 0.0025454 prot_P56782 [chloroplast] + 0.00239724 prot_P56790 [chloroplast] + 0.00163125 prot_P60129 [chloroplast] + 0.00139477 prot_P61839 [chloroplast] + 0.00161446 prot_P62095 [chloroplast] + 0.00152104 prot_P62100 [chloroplast] + 0.00138054 prot_P62109 [chloroplast] + 0.00172321 prot_P62113 [chloroplast] => O2, oxygen [chloroplast] + 4 H+, proton [thylakoidLumen] + 2 Plastoquinol-9 [chloroplast] | several | 1.10.3.9 | ATTanz_1_CG10040 and ATTanz_1_CG10500 and ATTanz_1_CG10930 and ATTanz_1_CG11460 and ATTanz_1_1G15490 and ATTanz_1_1G42390 and ATTanz_1_1G59910 and ATTanz_1_1G70640 and ATTanz_1_2G14190 and ATTanz_1_2G29960 and ATTanz_1_3G30260 and ATTanz_1_4G14150 and ATTanz_1_5G66040 and AtCg00070 and AtCg00080 and AtCg00220 and AtCg00270 and AtCg00300 and AtCg00550 and AtCg00560 and AtCg00570 and AtCg00580 and AtCg00690 and AtCg00700 | -
photosystem II | 2 H2O, water [chloroplast] + 4 H+, proton [chloroplast] + 4 Photon [chloroplast] + 2 Plastoquinone-9 [chloroplast] + 0.00847227 prot_G00024 [chloroplast] + 0.00585607 prot_G00137 [chloroplast] + 0.00852701 prot_G00232 [chloroplast] + 0.0043989 prot_G00284 [chloroplast] + 0.00411388 prot_G00503 [chloroplast] + 0.00354605 prot_G00579 [chloroplast] + 0.00334461 prot_G00816 [chloroplast] + 0.00747528 prot_G01199 [chloroplast] + 0.0106338 prot_G01365 [chloroplast] + 0.0033811 prot_G01568 [chloroplast] + 0.0106965 prot_G01588 [chloroplast] + 0.0170967 prot_G01601 [chloroplast] + 0.0266649 prot_G01696 [chloroplast] + 0.0144323 prot_P56761 [chloroplast] + 0.00342562 prot_P56779 [chloroplast] + 0.00150243 prot_P56781 [chloroplast] + 0.0025454 prot_P56782 [chloroplast] + 0.00239724 prot_P56790 [chloroplast] + 0.00163125 prot_P60129 [chloroplast] + 0.00139477 prot_P61839 [chloroplast] + 0.00161446 prot_P62095 [chloroplast] + 0.00152104 prot_P62100 [chloroplast] + 0.00138054 prot_P62109 [chloroplast] + 0.00172321 prot_P62113 [chloroplast] => O2, oxygen [chloroplast] + 4 H+, proton [thylakoidLumen] + 2 Plastoquinol-9 [chloroplast] | several | 1.10.3.9 | ATTanz_1_CG10360 and ATTanz_1_CG10590 and ATTanz_1_CG10940 and ATTanz_1_CG11030 and ATTanz_1_1G15490 and ATTanz_1_1G42390 and ATTanz_1_1G59910 and ATTanz_1_1G70640 and ATTanz_1_2G14190 and ATTanz_1_2G29960 and ATTanz_1_3G30260 and ATTanz_1_4G14150 and ATTanz_1_5G66040 and AtCg00070 and AtCg00080 and AtCg00220 and AtCg00270 and AtCg00300 and AtCg00550 and AtCg00560 and AtCg00570 and AtCg00580 and AtCg00690 and AtCg00700 | -
photosystem II | 2 H2O, water [chloroplast] + 4 H+, proton [chloroplast] + 4 Photon [chloroplast] + 2 Plastoquinone-9 [chloroplast] + 0.00847227 prot_G00024 [chloroplast] + 0.00585607 prot_G00137 [chloroplast] + 0.00852701 prot_G00232 [chloroplast] + 0.0043989 prot_G00284 [chloroplast] + 0.00411388 prot_G00503 [chloroplast] + 0.00354605 prot_G00579 [chloroplast] + 0.00334461 prot_G00816 [chloroplast] + 0.00747528 prot_G01199 [chloroplast] + 0.0106338 prot_G01365 [chloroplast] + 0.0106965 prot_G01588 [chloroplast] + 0.0033811 prot_G01636 [chloroplast] + 0.0170967 prot_G01639 [chloroplast] + 0.0266649 prot_G01696 [chloroplast] + 0.0144323 prot_P56761 [chloroplast] + 0.00342562 prot_P56779 [chloroplast] + 0.00150243 prot_P56781 [chloroplast] + 0.0025454 prot_P56782 [chloroplast] + 0.00239724 prot_P56790 [chloroplast] + 0.00163125 prot_P60129 [chloroplast] + 0.00139477 prot_P61839 [chloroplast] + 0.00161446 prot_P62095 [chloroplast] + 0.00152104 prot_P62100 [chloroplast] + 0.00138054 prot_P62109 [chloroplast] + 0.00172321 prot_P62113 [chloroplast] => O2, oxygen [chloroplast] + 4 H+, proton [thylakoidLumen] + 2 Plastoquinol-9 [chloroplast] | several | 1.10.3.9 | ATTanz_1_CG10360 and ATTanz_1_CG10590 and ATTanz_1_CG10930 and ATTanz_1_CG11040 and ATTanz_1_1G15490 and ATTanz_1_1G42390 and ATTanz_1_1G59910 and ATTanz_1_1G70640 and ATTanz_1_2G14190 and ATTanz_1_2G29960 and ATTanz_1_3G30260 and ATTanz_1_4G14150 and ATTanz_1_5G66040 and AtCg00070 and AtCg00080 and AtCg00220 and AtCg00270 and AtCg00300 and AtCg00550 and AtCg00560 and AtCg00570 and AtCg00580 and AtCg00690 and AtCg00700 | -
photosystem II | 2 H2O, water [chloroplast] + 4 H+, proton [chloroplast] + 4 Photon [chloroplast] + 2 Plastoquinone-9 [chloroplast] + 0.00847227 prot_G00024 [chloroplast] + 0.00585607 prot_G00137 [chloroplast] + 0.00852701 prot_G00232 [chloroplast] + 0.0043989 prot_G00284 [chloroplast] + 0.00411388 prot_G00503 [chloroplast] + 0.00354605 prot_G00579 [chloroplast] + 0.00334461 prot_G00816 [chloroplast] + 0.00747528 prot_G01199 [chloroplast] + 0.0106338 prot_G01365 [chloroplast] + 0.0118793 prot_G01589 [chloroplast] + 0.0033811 prot_G01636 [chloroplast] + 0.0170967 prot_G01717 [chloroplast] + 0.014829 prot_G01779 [chloroplast] + 0.0144323 prot_P56761 [chloroplast] + 0.00342562 prot_P56779 [chloroplast] + 0.00150243 prot_P56781 [chloroplast] + 0.0025454 prot_P56782 [chloroplast] + 0.00239724 prot_P56790 [chloroplast] + 0.00163125 prot_P60129 [chloroplast] + 0.00139477 prot_P61839 [chloroplast] + 0.00161446 prot_P62095 [chloroplast] + 0.00152104 prot_P62100 [chloroplast] + 0.00138054 prot_P62109 [chloroplast] + 0.00172321 prot_P62113 [chloroplast] => O2, oxygen [chloroplast] + 4 H+, proton [thylakoidLumen] + 2 Plastoquinol-9 [chloroplast] | several | 1.10.3.9 | ATTanz_1_CG10300 and ATTanz_1_CG10430 and ATTanz_1_CG11040 and ATTanz_1_CG11150 and ATTanz_1_1G15490 and ATTanz_1_1G42390 and ATTanz_1_1G59910 and ATTanz_1_1G70640 and ATTanz_1_2G14190 and ATTanz_1_2G29960 and ATTanz_1_3G30260 and ATTanz_1_4G14150 and ATTanz_1_5G66040 and AtCg00070 and AtCg00080 and AtCg00220 and AtCg00270 and AtCg00300 and AtCg00550 and AtCg00560 and AtCg00570 and AtCg00580 and AtCg00690 and AtCg00700 | -
photosystem II | 2 H2O, water [chloroplast] + 4 H+, proton [chloroplast] + 4 Photon [chloroplast] + 2 Plastoquinone-9 [chloroplast] + 0.00847227 prot_G00024 [chloroplast] + 0.00585607 prot_G00137 [chloroplast] + 0.00852701 prot_G00232 [chloroplast] + 0.0043989 prot_G00284 [chloroplast] + 0.00411388 prot_G00503 [chloroplast] + 0.00354605 prot_G00579 [chloroplast] + 0.00334461 prot_G00816 [chloroplast] + 0.00721216 prot_G01079 [chloroplast] + 0.0106338 prot_G01365 [chloroplast] + 0.0106965 prot_G01588 [chloroplast] + 0.0266649 prot_G01698 [chloroplast] + 0.0033811 prot_G01722 [chloroplast] + 0.0170967 prot_G01731 [chloroplast] + 0.0144323 prot_P56761 [chloroplast] + 0.00342562 prot_P56779 [chloroplast] + 0.00150243 prot_P56781 [chloroplast] + 0.0025454 prot_P56782 [chloroplast] + 0.00239724 prot_P56790 [chloroplast] + 0.00163125 prot_P60129 [chloroplast] + 0.00139477 prot_P61839 [chloroplast] + 0.00161446 prot_P62095 [chloroplast] + 0.00152104 prot_P62100 [chloroplast] + 0.00138054 prot_P62109 [chloroplast] + 0.00172321 prot_P62113 [chloroplast] => O2, oxygen [chloroplast] + 4 H+, proton [thylakoidLumen] + 2 Plastoquinol-9 [chloroplast] | several | 1.10.3.9 | ATTanz_1_CG10360 and ATTanz_1_CG10540 and ATTanz_1_CG11450 and ATTanz_1_CG11460 and ATTanz_1_1G15490 and ATTanz_1_1G42390 and ATTanz_1_1G59910 and ATTanz_1_1G70640 and ATTanz_1_2G14190 and ATTanz_1_2G29960 and ATTanz_1_3G30260 and ATTanz_1_4G28350 and ATTanz_1_5G66040 and AtCg00070 and AtCg00080 and AtCg00220 and AtCg00270 and AtCg00300 and AtCg00550 and AtCg00560 and AtCg00570 and AtCg00580 and AtCg00690 and AtCg00700 | -
photosystem II | 2 H2O, water [chloroplast] + 4 H+, proton [chloroplast] + 4 Photon [chloroplast] + 2 Plastoquinone-9 [chloroplast] + 0.00847227 prot_G00024 [chloroplast] + 0.00585607 prot_G00137 [chloroplast] + 0.00852701 prot_G00232 [chloroplast] + 0.0043989 prot_G00284 [chloroplast] + 0.00411388 prot_G00503 [chloroplast] + 0.00354605 prot_G00579 [chloroplast] + 0.00334461 prot_G00816 [chloroplast] + 0.00747528 prot_G01199 [chloroplast] + 0.0106338 prot_G01365 [chloroplast] + 0.0118793 prot_G01589 [chloroplast] + 0.0170967 prot_G01601 [chloroplast] + 0.0033811 prot_G01740 [chloroplast] + 0.014829 prot_G01779 [chloroplast] + 0.0144323 prot_P56761 [chloroplast] + 0.00342562 prot_P56779 [chloroplast] + 0.00150243 prot_P56781 [chloroplast] + 0.0025454 prot_P56782 [chloroplast] + 0.00239724 prot_P56790 [chloroplast] + 0.00163125 prot_P60129 [chloroplast] + 0.00139477 prot_P61839 [chloroplast] + 0.00161446 prot_P62095 [chloroplast] + 0.00152104 prot_P62100 [chloroplast] + 0.00138054 prot_P62109 [chloroplast] + 0.00172321 prot_P62113 [chloroplast] => O2, oxygen [chloroplast] + 4 H+, proton [thylakoidLumen] + 2 Plastoquinol-9 [chloroplast] | several | 1.10.3.9 | ATTanz_1_CG10300 and ATTanz_1_CG10430 and ATTanz_1_CG11030 and ATTanz_1_CG11160 and ATTanz_1_1G15490 and ATTanz_1_1G42390 and ATTanz_1_1G59910 and ATTanz_1_1G70640 and ATTanz_1_2G14190 and ATTanz_1_2G29960 and ATTanz_1_3G30260 and ATTanz_1_4G14150 and ATTanz_1_5G66040 and AtCg00070 and AtCg00080 and AtCg00220 and AtCg00270 and AtCg00300 and AtCg00550 and AtCg00560 and AtCg00570 and AtCg00580 and AtCg00690 and AtCg00700 | -
photosystem II | 2 H2O, water [chloroplast] + 4 H+, proton [chloroplast] + 4 Photon [chloroplast] + 2 Plastoquinone-9 [chloroplast] + 0.00847227 prot_G00024 [chloroplast] + 0.00585607 prot_G00137 [chloroplast] + 0.00852701 prot_G00232 [chloroplast] + 0.0043989 prot_G00284 [chloroplast] + 0.00411388 prot_G00503 [chloroplast] + 0.00354605 prot_G00579 [chloroplast] + 0.00334461 prot_G00816 [chloroplast] + 0.00747528 prot_G01199 [chloroplast] + 0.0106338 prot_G01365 [chloroplast] + 0.0033811 prot_G01568 [chloroplast] + 0.0118793 prot_G01589 [chloroplast] + 0.0170967 prot_G01673 [chloroplast] + 0.014829 prot_G01779 [chloroplast] + 0.0144323 prot_P56761 [chloroplast] + 0.00342562 prot_P56779 [chloroplast] + 0.00150243 prot_P56781 [chloroplast] + 0.0025454 prot_P56782 [chloroplast] + 0.00239724 prot_P56790 [chloroplast] + 0.00163125 prot_P60129 [chloroplast] + 0.00139477 prot_P61839 [chloroplast] + 0.00161446 prot_P62095 [chloroplast] + 0.00152104 prot_P62100 [chloroplast] + 0.00138054 prot_P62109 [chloroplast] + 0.00172321 prot_P62113 [chloroplast] => O2, oxygen [chloroplast] + 4 H+, proton [thylakoidLumen] + 2 Plastoquinol-9 [chloroplast] | several | 1.10.3.9 | ATTanz_1_CG10300 and ATTanz_1_CG10430 and ATTanz_1_CG10940 and ATTanz_1_CG11250 and ATTanz_1_1G15490 and ATTanz_1_1G42390 and ATTanz_1_1G59910 and ATTanz_1_1G70640 and ATTanz_1_2G14190 and ATTanz_1_2G29960 and ATTanz_1_3G30260 and ATTanz_1_4G14150 and ATTanz_1_5G66040 and AtCg00070 and AtCg00080 and AtCg00220 and AtCg00270 and AtCg00300 and AtCg00550 and AtCg00560 and AtCg00570 and AtCg00580 and AtCg00690 and AtCg00700 | -
photosystem II | 2 H2O, water [chloroplast] + 4 H+, proton [chloroplast] + 4 Photon [chloroplast] + 2 Plastoquinone-9 [chloroplast] + 0.00847227 prot_G00024 [chloroplast] + 0.00585607 prot_G00137 [chloroplast] + 0.00852701 prot_G00232 [chloroplast] + 0.0043989 prot_G00284 [chloroplast] + 0.00411388 prot_G00503 [chloroplast] + 0.00354605 prot_G00579 [chloroplast] + 0.00334461 prot_G00816 [chloroplast] + 0.00747528 prot_G01199 [chloroplast] + 0.0106338 prot_G01365 [chloroplast] + 0.0118793 prot_G01589 [chloroplast] + 0.0170967 prot_G01639 [chloroplast] + 0.0033811 prot_G01664 [chloroplast] + 0.014829 prot_G01779 [chloroplast] + 0.0144323 prot_P56761 [chloroplast] + 0.00342562 prot_P56779 [chloroplast] + 0.00150243 prot_P56781 [chloroplast] + 0.0025454 prot_P56782 [chloroplast] + 0.00239724 prot_P56790 [chloroplast] + 0.00163125 prot_P60129 [chloroplast] + 0.00139477 prot_P61839 [chloroplast] + 0.00161446 prot_P62095 [chloroplast] + 0.00152104 prot_P62100 [chloroplast] + 0.00138054 prot_P62109 [chloroplast] + 0.00172321 prot_P62113 [chloroplast] => O2, oxygen [chloroplast] + 4 H+, proton [thylakoidLumen] + 2 Plastoquinol-9 [chloroplast] | several | 1.10.3.9 | ATTanz_1_CG10300 and ATTanz_1_CG10430 and ATTanz_1_CG10930 and ATTanz_1_CG11260 and ATTanz_1_1G15490 and ATTanz_1_1G42390 and ATTanz_1_1G59910 and ATTanz_1_1G70640 and ATTanz_1_2G14190 and ATTanz_1_2G29960 and ATTanz_1_3G30260 and ATTanz_1_4G14150 and ATTanz_1_5G66040 and AtCg00070 and AtCg00080 and AtCg00220 and AtCg00270 and AtCg00300 and AtCg00550 and AtCg00560 and AtCg00570 and AtCg00580 and AtCg00690 and AtCg00700 | -
photosystem II | 2 H2O, water [chloroplast] + 4 H+, proton [chloroplast] + 4 Photon [chloroplast] + 2 Plastoquinone-9 [chloroplast] + 0.00847227 prot_G00024 [chloroplast] + 0.00585607 prot_G00137 [chloroplast] + 0.00852701 prot_G00232 [chloroplast] + 0.0043989 prot_G00284 [chloroplast] + 0.00411388 prot_G00503 [chloroplast] + 0.00354605 prot_G00579 [chloroplast] + 0.00334461 prot_G00816 [chloroplast] + 0.00747528 prot_G01199 [chloroplast] + 0.0106338 prot_G01365 [chloroplast] + 0.0162694 prot_G01576 [chloroplast] + 0.0118793 prot_G01589 [chloroplast] + 0.0033811 prot_G01722 [chloroplast] + 0.014829 prot_G01779 [chloroplast] + 0.0144323 prot_P56761 [chloroplast] + 0.00342562 prot_P56779 [chloroplast] + 0.00150243 prot_P56781 [chloroplast] + 0.0025454 prot_P56782 [chloroplast] + 0.00239724 prot_P56790 [chloroplast] + 0.00163125 prot_P60129 [chloroplast] + 0.00139477 prot_P61839 [chloroplast] + 0.00161446 prot_P62095 [chloroplast] + 0.00152104 prot_P62100 [chloroplast] + 0.00138054 prot_P62109 [chloroplast] + 0.00172321 prot_P62113 [chloroplast] => O2, oxygen [chloroplast] + 4 H+, proton [thylakoidLumen] + 2 Plastoquinol-9 [chloroplast] | several | 1.10.3.9 | ATTanz_1_CG10300 and ATTanz_1_CG10430 and ATTanz_1_CG10730 and ATTanz_1_CG11460 and ATTanz_1_1G15490 and ATTanz_1_1G42390 and ATTanz_1_1G59910 and ATTanz_1_1G70640 and ATTanz_1_2G14190 and ATTanz_1_2G29960 and ATTanz_1_3G30260 and ATTanz_1_4G14150 and ATTanz_1_5G66040 and AtCg00070 and AtCg00080 and AtCg00220 and AtCg00270 and AtCg00300 and AtCg00550 and AtCg00560 and AtCg00570 and AtCg00580 and AtCg00690 and AtCg00700 | -
photosystem II | 2 H2O, water [chloroplast] + 4 H+, proton [chloroplast] + 4 Photon [chloroplast] + 2 Plastoquinone-9 [chloroplast] + 0.00847227 prot_G00024 [chloroplast] + 0.00585607 prot_G00137 [chloroplast] + 0.00852701 prot_G00232 [chloroplast] + 0.0043989 prot_G00284 [chloroplast] + 0.00411388 prot_G00503 [chloroplast] + 0.00354605 prot_G00579 [chloroplast] + 0.00334461 prot_G00816 [chloroplast] + 0.00747528 prot_G01199 [chloroplast] + 0.0106338 prot_G01365 [chloroplast] + 0.0033811 prot_G01636 [chloroplast] + 0.0266649 prot_G01698 [chloroplast] + 0.0118793 prot_G01706 [chloroplast] + 0.0170967 prot_G01717 [chloroplast] + 0.0144323 prot_P56761 [chloroplast] + 0.00342562 prot_P56779 [chloroplast] + 0.00150243 prot_P56781 [chloroplast] + 0.0025454 prot_P56782 [chloroplast] + 0.00239724 prot_P56790 [chloroplast] + 0.00163125 prot_P60129 [chloroplast] + 0.00139477 prot_P61839 [chloroplast] + 0.00161446 prot_P62095 [chloroplast] + 0.00152104 prot_P62100 [chloroplast] + 0.00138054 prot_P62109 [chloroplast] + 0.00172321 prot_P62113 [chloroplast] => O2, oxygen [chloroplast] + 4 H+, proton [thylakoidLumen] + 2 Plastoquinol-9 [chloroplast] | several | 1.10.3.9 | ATTanz_1_CG10190 and ATTanz_1_CG10540 and ATTanz_1_CG11040 and ATTanz_1_CG11150 and ATTanz_1_1G15490 and ATTanz_1_1G42390 and ATTanz_1_1G59910 and ATTanz_1_1G70640 and ATTanz_1_2G14190 and ATTanz_1_2G29960 and ATTanz_1_3G30260 and ATTanz_1_4G14150 and ATTanz_1_5G66040 and AtCg00070 and AtCg00080 and AtCg00220 and AtCg00270 and AtCg00300 and AtCg00550 and AtCg00560 and AtCg00570 and AtCg00580 and AtCg00690 and AtCg00700 | -
photosystem II | 2 H2O, water [chloroplast] + 4 H+, proton [chloroplast] + 4 Photon [chloroplast] + 2 Plastoquinone-9 [chloroplast] + 0.00847227 prot_G00024 [chloroplast] + 0.00585607 prot_G00137 [chloroplast] + 0.00852701 prot_G00232 [chloroplast] + 0.0043989 prot_G00284 [chloroplast] + 0.00411388 prot_G00503 [chloroplast] + 0.00354605 prot_G00579 [chloroplast] + 0.00334461 prot_G00816 [chloroplast] + 0.00747528 prot_G01199 [chloroplast] + 0.0106338 prot_G01365 [chloroplast] + 0.0170967 prot_G01601 [chloroplast] + 0.0266649 prot_G01698 [chloroplast] + 0.0118793 prot_G01706 [chloroplast] + 0.0033811 prot_G01740 [chloroplast] + 0.0144323 prot_P56761 [chloroplast] + 0.00342562 prot_P56779 [chloroplast] + 0.00150243 prot_P56781 [chloroplast] + 0.0025454 prot_P56782 [chloroplast] + 0.00239724 prot_P56790 [chloroplast] + 0.00163125 prot_P60129 [chloroplast] + 0.00139477 prot_P61839 [chloroplast] + 0.00161446 prot_P62095 [chloroplast] + 0.00152104 prot_P62100 [chloroplast] + 0.00138054 prot_P62109 [chloroplast] + 0.00172321 prot_P62113 [chloroplast] => O2, oxygen [chloroplast] + 4 H+, proton [thylakoidLumen] + 2 Plastoquinol-9 [chloroplast] | several | 1.10.3.9 | ATTanz_1_CG10190 and ATTanz_1_CG10540 and ATTanz_1_CG11030 and ATTanz_1_CG11160 and ATTanz_1_1G15490 and ATTanz_1_1G42390 and ATTanz_1_1G59910 and ATTanz_1_1G70640 and ATTanz_1_2G14190 and ATTanz_1_2G29960 and ATTanz_1_3G30260 and ATTanz_1_4G14150 and ATTanz_1_5G66040 and AtCg00070 and AtCg00080 and AtCg00220 and AtCg00270 and AtCg00300 and AtCg00550 and AtCg00560 and AtCg00570 and AtCg00580 and AtCg00690 and AtCg00700 | -
photosystem II | 2 H2O, water [chloroplast] + 4 H+, proton [chloroplast] + 4 Photon [chloroplast] + 2 Plastoquinone-9 [chloroplast] + 0.00847227 prot_G00024 [chloroplast] + 0.00585607 prot_G00137 [chloroplast] + 0.00852701 prot_G00232 [chloroplast] + 0.0043989 prot_G00284 [chloroplast] + 0.00411388 prot_G00503 [chloroplast] + 0.00354605 prot_G00579 [chloroplast] + 0.00334461 prot_G00816 [chloroplast] + 0.00747528 prot_G01199 [chloroplast] + 0.0106338 prot_G01365 [chloroplast] + 0.0033811 prot_G01568 [chloroplast] + 0.0170967 prot_G01673 [chloroplast] + 0.0266649 prot_G01698 [chloroplast] + 0.0118793 prot_G01706 [chloroplast] + 0.0144323 prot_P56761 [chloroplast] + 0.00342562 prot_P56779 [chloroplast] + 0.00150243 prot_P56781 [chloroplast] + 0.0025454 prot_P56782 [chloroplast] + 0.00239724 prot_P56790 [chloroplast] + 0.00163125 prot_P60129 [chloroplast] + 0.00139477 prot_P61839 [chloroplast] + 0.00161446 prot_P62095 [chloroplast] + 0.00152104 prot_P62100 [chloroplast] + 0.00138054 prot_P62109 [chloroplast] + 0.00172321 prot_P62113 [chloroplast] => O2, oxygen [chloroplast] + 4 H+, proton [thylakoidLumen] + 2 Plastoquinol-9 [chloroplast] | several | 1.10.3.9 | ATTanz_1_CG10190 and ATTanz_1_CG10540 and ATTanz_1_CG10940 and ATTanz_1_CG11250 and ATTanz_1_1G15490 and ATTanz_1_1G42390 and ATTanz_1_1G59910 and ATTanz_1_1G70640 and ATTanz_1_2G14190 and ATTanz_1_2G29960 and ATTanz_1_3G30260 and ATTanz_1_4G14150 and ATTanz_1_5G66040 and AtCg00070 and AtCg00080 and AtCg00220 and AtCg00270 and AtCg00300 and AtCg00550 and AtCg00560 and AtCg00570 and AtCg00580 and AtCg00690 and AtCg00700 | -
photosystem II | 2 H2O, water [chloroplast] + 4 H+, proton [chloroplast] + 4 Photon [chloroplast] + 2 Plastoquinone-9 [chloroplast] + 0.00847227 prot_G00024 [chloroplast] + 0.00585607 prot_G00137 [chloroplast] + 0.00852701 prot_G00232 [chloroplast] + 0.0043989 prot_G00284 [chloroplast] + 0.00411388 prot_G00503 [chloroplast] + 0.00354605 prot_G00579 [chloroplast] + 0.00334461 prot_G00816 [chloroplast] + 0.00747528 prot_G01199 [chloroplast] + 0.0106338 prot_G01365 [chloroplast] + 0.0170967 prot_G01639 [chloroplast] + 0.0033811 prot_G01664 [chloroplast] + 0.0266649 prot_G01698 [chloroplast] + 0.0118793 prot_G01706 [chloroplast] + 0.0144323 prot_P56761 [chloroplast] + 0.00342562 prot_P56779 [chloroplast] + 0.00150243 prot_P56781 [chloroplast] + 0.0025454 prot_P56782 [chloroplast] + 0.00239724 prot_P56790 [chloroplast] + 0.00163125 prot_P60129 [chloroplast] + 0.00139477 prot_P61839 [chloroplast] + 0.00161446 prot_P62095 [chloroplast] + 0.00152104 prot_P62100 [chloroplast] + 0.00138054 prot_P62109 [chloroplast] + 0.00172321 prot_P62113 [chloroplast] => O2, oxygen [chloroplast] + 4 H+, proton [thylakoidLumen] + 2 Plastoquinol-9 [chloroplast] | several | 1.10.3.9 | ATTanz_1_CG10190 and ATTanz_1_CG10540 and ATTanz_1_CG10930 and ATTanz_1_CG11260 and ATTanz_1_1G15490 and ATTanz_1_1G42390 and ATTanz_1_1G59910 and ATTanz_1_1G70640 and ATTanz_1_2G14190 and ATTanz_1_2G29960 and ATTanz_1_3G30260 and ATTanz_1_4G14150 and ATTanz_1_5G66040 and AtCg00070 and AtCg00080 and AtCg00220 and AtCg00270 and AtCg00300 and AtCg00550 and AtCg00560 and AtCg00570 and AtCg00580 and AtCg00690 and AtCg00700 | -
photosystem II | 2 H2O, water [chloroplast] + 4 H+, proton [chloroplast] + 4 Photon [chloroplast] + 2 Plastoquinone-9 [chloroplast] + 0.00847227 prot_G00024 [chloroplast] + 0.00585607 prot_G00137 [chloroplast] + 0.00852701 prot_G00232 [chloroplast] + 0.0043989 prot_G00284 [chloroplast] + 0.00411388 prot_G00503 [chloroplast] + 0.00354605 prot_G00579 [chloroplast] + 0.00334461 prot_G00816 [chloroplast] + 0.00747528 prot_G01199 [chloroplast] + 0.0106338 prot_G01365 [chloroplast] + 0.0162694 prot_G01576 [chloroplast] + 0.0266649 prot_G01698 [chloroplast] + 0.0118793 prot_G01706 [chloroplast] + 0.0033811 prot_G01722 [chloroplast] + 0.0144323 prot_P56761 [chloroplast] + 0.00342562 prot_P56779 [chloroplast] + 0.00150243 prot_P56781 [chloroplast] + 0.0025454 prot_P56782 [chloroplast] + 0.00239724 prot_P56790 [chloroplast] + 0.00163125 prot_P60129 [chloroplast] + 0.00139477 prot_P61839 [chloroplast] + 0.00161446 prot_P62095 [chloroplast] + 0.00152104 prot_P62100 [chloroplast] + 0.00138054 prot_P62109 [chloroplast] + 0.00172321 prot_P62113 [chloroplast] => O2, oxygen [chloroplast] + 4 H+, proton [thylakoidLumen] + 2 Plastoquinol-9 [chloroplast] | several | 1.10.3.9 | ATTanz_1_CG10190 and ATTanz_1_CG10540 and ATTanz_1_CG10730 and ATTanz_1_CG11460 and ATTanz_1_1G15490 and ATTanz_1_1G42390 and ATTanz_1_1G59910 and ATTanz_1_1G70640 and ATTanz_1_2G14190 and ATTanz_1_2G29960 and ATTanz_1_3G30260 and ATTanz_1_4G14150 and ATTanz_1_5G66040 and AtCg00070 and AtCg00080 and AtCg00220 and AtCg00270 and AtCg00300 and AtCg00550 and AtCg00560 and AtCg00570 and AtCg00580 and AtCg00690 and AtCg00700 | -
photosystem II | 2 H2O, water [chloroplast] + 4 H+, proton [chloroplast] + 4 Photon [chloroplast] + 2 Plastoquinone-9 [chloroplast] + 0.00847227 prot_G00024 [chloroplast] + 0.00585607 prot_G00137 [chloroplast] + 0.00852701 prot_G00232 [chloroplast] + 0.0043989 prot_G00284 [chloroplast] + 0.00411388 prot_G00503 [chloroplast] + 0.00354605 prot_G00579 [chloroplast] + 0.00334461 prot_G00816 [chloroplast] + 0.00747528 prot_G01199 [chloroplast] + 0.0106338 prot_G01365 [chloroplast] + 0.0162694 prot_G01576 [chloroplast] + 0.0033811 prot_G01684 [chloroplast] + 0.0118793 prot_G01706 [chloroplast] + 0.014829 prot_G01779 [chloroplast] + 0.0144323 prot_P56761 [chloroplast] + 0.00342562 prot_P56779 [chloroplast] + 0.00150243 prot_P56781 [chloroplast] + 0.0025454 prot_P56782 [chloroplast] + 0.00239724 prot_P56790 [chloroplast] + 0.00163125 prot_P60129 [chloroplast] + 0.00139477 prot_P61839 [chloroplast] + 0.00161446 prot_P62095 [chloroplast] + 0.00152104 prot_P62100 [chloroplast] + 0.00138054 prot_P62109 [chloroplast] + 0.00172321 prot_P62113 [chloroplast] => O2, oxygen [chloroplast] + 4 H+, proton [thylakoidLumen] + 2 Plastoquinol-9 [chloroplast] | several | 1.10.3.9 | ATTanz_1_CG10190 and ATTanz_1_CG10430 and ATTanz_1_CG10730 and ATTanz_1_CG11570 and ATTanz_1_1G15490 and ATTanz_1_1G42390 and ATTanz_1_1G59910 and ATTanz_1_1G70640 and ATTanz_1_2G14190 and ATTanz_1_2G29960 and ATTanz_1_3G30260 and ATTanz_1_4G14150 and ATTanz_1_5G66040 and AtCg00070 and AtCg00080 and AtCg00220 and AtCg00270 and AtCg00300 and AtCg00550 and AtCg00560 and AtCg00570 and AtCg00580 and AtCg00690 and AtCg00700 | -
photosystem II | 2 H2O, water [chloroplast] + 4 H+, proton [chloroplast] + 4 Photon [chloroplast] + 2 Plastoquinone-9 [chloroplast] + 0.00847227 prot_G00024 [chloroplast] + 0.00585607 prot_G00137 [chloroplast] + 0.00852701 prot_G00232 [chloroplast] + 0.0043989 prot_G00284 [chloroplast] + 0.00411388 prot_G00503 [chloroplast] + 0.00354605 prot_G00579 [chloroplast] + 0.00334461 prot_G00816 [chloroplast] + 0.00721216 prot_G01079 [chloroplast] + 0.0106338 prot_G01365 [chloroplast] + 0.0106965 prot_G01588 [chloroplast] + 0.0033811 prot_G01684 [chloroplast] + 0.0170967 prot_G01731 [chloroplast] + 0.014829 prot_G01779 [chloroplast] + 0.0144323 prot_P56761 [chloroplast] + 0.00342562 prot_P56779 [chloroplast] + 0.00150243 prot_P56781 [chloroplast] + 0.0025454 prot_P56782 [chloroplast] + 0.00239724 prot_P56790 [chloroplast] + 0.00163125 prot_P60129 [chloroplast] + 0.00139477 prot_P61839 [chloroplast] + 0.00161446 prot_P62095 [chloroplast] + 0.00152104 prot_P62100 [chloroplast] + 0.00138054 prot_P62109 [chloroplast] + 0.00172321 prot_P62113 [chloroplast] => O2, oxygen [chloroplast] + 4 H+, proton [thylakoidLumen] + 2 Plastoquinol-9 [chloroplast] | several | 1.10.3.9 | ATTanz_1_CG10360 and ATTanz_1_CG10430 and ATTanz_1_CG11450 and ATTanz_1_CG11570 and ATTanz_1_1G15490 and ATTanz_1_1G42390 and ATTanz_1_1G59910 and ATTanz_1_1G70640 and ATTanz_1_2G14190 and ATTanz_1_2G29960 and ATTanz_1_3G30260 and ATTanz_1_4G28350 and ATTanz_1_5G66040 and AtCg00070 and AtCg00080 and AtCg00220 and AtCg00270 and AtCg00300 and AtCg00550 and AtCg00560 and AtCg00570 and AtCg00580 and AtCg00690 and AtCg00700 | -
photosystem II | 2 H2O, water [chloroplast] + 4 H+, proton [chloroplast] + 4 Photon [chloroplast] + 2 Plastoquinone-9 [chloroplast] + 0.00847227 prot_G00024 [chloroplast] + 0.00585607 prot_G00137 [chloroplast] + 0.00852701 prot_G00232 [chloroplast] + 0.0043989 prot_G00284 [chloroplast] + 0.00411388 prot_G00503 [chloroplast] + 0.00354605 prot_G00579 [chloroplast] + 0.00334461 prot_G00816 [chloroplast] + 0.00747528 prot_G01199 [chloroplast] + 0.0106338 prot_G01365 [chloroplast] + 0.0118793 prot_G01575 [chloroplast] + 0.0266649 prot_G01619 [chloroplast] + 0.0170967 prot_G01717 [chloroplast] + 0.0033811 prot_G01740 [chloroplast] + 0.0144323 prot_P56761 [chloroplast] + 0.00342562 prot_P56779 [chloroplast] + 0.00150243 prot_P56781 [chloroplast] + 0.0025454 prot_P56782 [chloroplast] + 0.00239724 prot_P56790 [chloroplast] + 0.00163125 prot_P60129 [chloroplast] + 0.00139477 prot_P61839 [chloroplast] + 0.00161446 prot_P62095 [chloroplast] + 0.00152104 prot_P62100 [chloroplast] + 0.00138054 prot_P62109 [chloroplast] + 0.00172321 prot_P62113 [chloroplast] => O2, oxygen [chloroplast] + 4 H+, proton [thylakoidLumen] + 2 Plastoquinol-9 [chloroplast] | several | 1.10.3.9 | ATTanz_1_CG10110 and ATTanz_1_CG10500 and ATTanz_1_CG11150 and ATTanz_1_CG11160 and ATTanz_1_1G15490 and ATTanz_1_1G42390 and ATTanz_1_1G59910 and ATTanz_1_1G70640 and ATTanz_1_2G14190 and ATTanz_1_2G29960 and ATTanz_1_3G30260 and ATTanz_1_4G14150 and ATTanz_1_5G66040 and AtCg00070 and AtCg00080 and AtCg00220 and AtCg00270 and AtCg00300 and AtCg00550 and AtCg00560 and AtCg00570 and AtCg00580 and AtCg00690 and AtCg00700 | -
photosystem II | 2 H2O, water [chloroplast] + 4 H+, proton [chloroplast] + 4 Photon [chloroplast] + 2 Plastoquinone-9 [chloroplast] + 0.00847227 prot_G00024 [chloroplast] + 0.00585607 prot_G00137 [chloroplast] + 0.00852701 prot_G00232 [chloroplast] + 0.0043989 prot_G00284 [chloroplast] + 0.00411388 prot_G00503 [chloroplast] + 0.00354605 prot_G00579 [chloroplast] + 0.00334461 prot_G00816 [chloroplast] + 0.00747528 prot_G01199 [chloroplast] + 0.0106338 prot_G01365 [chloroplast] + 0.0033811 prot_G01636 [chloroplast] + 0.0170967 prot_G01673 [chloroplast] + 0.0266649 prot_G01696 [chloroplast] + 0.0118793 prot_G01726 [chloroplast] + 0.0144323 prot_P56761 [chloroplast] + 0.00342562 prot_P56779 [chloroplast] + 0.00150243 prot_P56781 [chloroplast] + 0.0025454 prot_P56782 [chloroplast] + 0.00239724 prot_P56790 [chloroplast] + 0.00163125 prot_P60129 [chloroplast] + 0.00139477 prot_P61839 [chloroplast] + 0.00161446 prot_P62095 [chloroplast] + 0.00152104 prot_P62100 [chloroplast] + 0.00138054 prot_P62109 [chloroplast] + 0.00172321 prot_P62113 [chloroplast] => O2, oxygen [chloroplast] + 4 H+, proton [thylakoidLumen] + 2 Plastoquinol-9 [chloroplast] | several | 1.10.3.9 | ATTanz_1_CG10040 and ATTanz_1_CG10590 and ATTanz_1_CG11040 and ATTanz_1_CG11250 and ATTanz_1_1G15490 and ATTanz_1_1G42390 and ATTanz_1_1G59910 and ATTanz_1_1G70640 and ATTanz_1_2G14190 and ATTanz_1_2G29960 and ATTanz_1_3G30260 and ATTanz_1_4G14150 and ATTanz_1_5G66040 and AtCg00070 and AtCg00080 and AtCg00220 and AtCg00270 and AtCg00300 and AtCg00550 and AtCg00560 and AtCg00570 and AtCg00580 and AtCg00690 and AtCg00700 | -
photosystem II | 2 H2O, water [chloroplast] + 4 H+, proton [chloroplast] + 4 Photon [chloroplast] + 2 Plastoquinone-9 [chloroplast] + 0.00847227 prot_G00024 [chloroplast] + 0.00585607 prot_G00137 [chloroplast] + 0.00852701 prot_G00232 [chloroplast] + 0.0043989 prot_G00284 [chloroplast] + 0.00411388 prot_G00503 [chloroplast] + 0.00354605 prot_G00579 [chloroplast] + 0.00334461 prot_G00816 [chloroplast] + 0.00747528 prot_G01199 [chloroplast] + 0.0106338 prot_G01365 [chloroplast] + 0.0170967 prot_G01601 [chloroplast] + 0.0033811 prot_G01664 [chloroplast] + 0.0266649 prot_G01696 [chloroplast] + 0.0118793 prot_G01726 [chloroplast] + 0.0144323 prot_P56761 [chloroplast] + 0.00342562 prot_P56779 [chloroplast] + 0.00150243 prot_P56781 [chloroplast] + 0.0025454 prot_P56782 [chloroplast] + 0.00239724 prot_P56790 [chloroplast] + 0.00163125 prot_P60129 [chloroplast] + 0.00139477 prot_P61839 [chloroplast] + 0.00161446 prot_P62095 [chloroplast] + 0.00152104 prot_P62100 [chloroplast] + 0.00138054 prot_P62109 [chloroplast] + 0.00172321 prot_P62113 [chloroplast] => O2, oxygen [chloroplast] + 4 H+, proton [thylakoidLumen] + 2 Plastoquinol-9 [chloroplast] | several | 1.10.3.9 | ATTanz_1_CG10040 and ATTanz_1_CG10590 and ATTanz_1_CG11030 and ATTanz_1_CG11260 and ATTanz_1_1G15490 and ATTanz_1_1G42390 and ATTanz_1_1G59910 and ATTanz_1_1G70640 and ATTanz_1_2G14190 and ATTanz_1_2G29960 and ATTanz_1_3G30260 and ATTanz_1_4G14150 and ATTanz_1_5G66040 and AtCg00070 and AtCg00080 and AtCg00220 and AtCg00270 and AtCg00300 and AtCg00550 and AtCg00560 and AtCg00570 and AtCg00580 and AtCg00690 and AtCg00700 | -
photosystem II | 2 H2O, water [chloroplast] + 4 H+, proton [chloroplast] + 4 Photon [chloroplast] + 2 Plastoquinone-9 [chloroplast] + 0.00847227 prot_G00024 [chloroplast] + 0.00585607 prot_G00137 [chloroplast] + 0.00852701 prot_G00232 [chloroplast] + 0.0043989 prot_G00284 [chloroplast] + 0.00411388 prot_G00503 [chloroplast] + 0.00354605 prot_G00579 [chloroplast] + 0.00334461 prot_G00816 [chloroplast] + 0.00747528 prot_G01199 [chloroplast] + 0.0106338 prot_G01365 [chloroplast] + 0.0033811 prot_G01568 [chloroplast] + 0.0266649 prot_G01696 [chloroplast] + 0.0118793 prot_G01726 [chloroplast] + 0.0167511 prot_G01767 [chloroplast] + 0.0144323 prot_P56761 [chloroplast] + 0.00342562 prot_P56779 [chloroplast] + 0.00150243 prot_P56781 [chloroplast] + 0.0025454 prot_P56782 [chloroplast] + 0.00239724 prot_P56790 [chloroplast] + 0.00163125 prot_P60129 [chloroplast] + 0.00139477 prot_P61839 [chloroplast] + 0.00161446 prot_P62095 [chloroplast] + 0.00152104 prot_P62100 [chloroplast] + 0.00138054 prot_P62109 [chloroplast] + 0.00172321 prot_P62113 [chloroplast] => O2, oxygen [chloroplast] + 4 H+, proton [thylakoidLumen] + 2 Plastoquinol-9 [chloroplast] | several | 1.10.3.9 | ATTanz_1_CG10040 and ATTanz_1_CG10590 and ATTanz_1_CG10940 and ATTanz_1_CG11350 and ATTanz_1_1G15490 and ATTanz_1_1G42390 and ATTanz_1_1G59910 and ATTanz_1_1G70640 and ATTanz_1_2G14190 and ATTanz_1_2G29960 and ATTanz_1_3G30260 and ATTanz_1_4G14150 and ATTanz_1_5G66040 and AtCg00070 and AtCg00080 and AtCg00220 and AtCg00270 and AtCg00300 and AtCg00550 and AtCg00560 and AtCg00570 and AtCg00580 and AtCg00690 and AtCg00700 | -
photosystem II | 2 H2O, water [chloroplast] + 4 H+, proton [chloroplast] + 4 Photon [chloroplast] + 2 Plastoquinone-9 [chloroplast] + 0.00847227 prot_G00024 [chloroplast] + 0.00585607 prot_G00137 [chloroplast] + 0.00852701 prot_G00232 [chloroplast] + 0.0043989 prot_G00284 [chloroplast] + 0.00411388 prot_G00503 [chloroplast] + 0.00354605 prot_G00579 [chloroplast] + 0.00334461 prot_G00816 [chloroplast] + 0.00747528 prot_G01199 [chloroplast] + 0.0106338 prot_G01365 [chloroplast] + 0.0170967 prot_G01639 [chloroplast] + 0.0266649 prot_G01696 [chloroplast] + 0.0118793 prot_G01726 [chloroplast] + 0.0033811 prot_G01765 [chloroplast] + 0.0144323 prot_P56761 [chloroplast] + 0.00342562 prot_P56779 [chloroplast] + 0.00150243 prot_P56781 [chloroplast] + 0.0025454 prot_P56782 [chloroplast] + 0.00239724 prot_P56790 [chloroplast] + 0.00163125 prot_P60129 [chloroplast] + 0.00139477 prot_P61839 [chloroplast] + 0.00161446 prot_P62095 [chloroplast] + 0.00152104 prot_P62100 [chloroplast] + 0.00138054 prot_P62109 [chloroplast] + 0.00172321 prot_P62113 [chloroplast] => O2, oxygen [chloroplast] + 4 H+, proton [thylakoidLumen] + 2 Plastoquinol-9 [chloroplast] | several | 1.10.3.9 | ATTanz_1_CG10040 and ATTanz_1_CG10590 and ATTanz_1_CG10930 and ATTanz_1_CG11360 and ATTanz_1_1G15490 and ATTanz_1_1G42390 and ATTanz_1_1G59910 and ATTanz_1_1G70640 and ATTanz_1_2G14190 and ATTanz_1_2G29960 and ATTanz_1_3G30260 and ATTanz_1_4G14150 and ATTanz_1_5G66040 and AtCg00070 and AtCg00080 and AtCg00220 and AtCg00270 and AtCg00300 and AtCg00550 and AtCg00560 and AtCg00570 and AtCg00580 and AtCg00690 and AtCg00700 | -

Subsystem: Lightreactions